One subsystem of Path2Models BMID000000140628, a genome-scale metabolic model of Burkholderia pseudomallei (strain 1106a): 5 reactions and 16 genes.
The model assigns no subsystems; reactions are grouped by the KEGG pathway of their KEGG reaction, so a group may be only a fragment of its pathway. Arrows are two-way because the pipeline did not curate directions.

reaction | equation | compartment | EC | gene rule | PMID
R03898 | H2O + citraconate(2-) <=> D-erythro-3-methylmalate(2-) | intracellular | 4.2.1.35 | BURPS1106A_A2314 or BURPS1106A_A2316 | -
(2R,3S)-3-methylmalate:NAD+ oxidoreductase | NADH(2-) + CO(2) + 2-oxobutanoate <=> D-erythro-3-methylmalate(2-) + NAD(+) | intracellular | 1.1.1.85, 1.1.1.n5 | BURPS1106A_A2313 | -
(R)-2-Methylmalate hydro-lyase | H2O + citraconate(2-) <=> D-citramalate(2-) | intracellular | 4.2.1.35 | BURPS1106A_A2314 or BURPS1106A_A2316 | -
pyruvate:pyruvate acetaldehydetransferase (decarboxylating) | H(+) + 2 pyruvate <=> CO(2) + 2-acetyllactate | intracellular | 2.2.1.6, 4.1.3.18 | BURPS1106A_1281 or BURPS1106A_1282 or BURPS1106A_4004 or BURPS1106A_A0561 or BURPS1106A_A1240 or BURPS1106A_A2550 or MetaCyc_GHVF_6632_MONOMER or MetaCyc_GHVF_4647_MONOMER or MetaCyc_GHVF_1280_MONOMER or MetaCyc_GHVF_1281_MONOMER or MetaCyc_GHVF_4004_MONOMER | -
Itaconate:CoA ligase (ADP-forming) | CoA + itaconate(2-) + ATP <=> itaconyl-CoA(5-) + ADP + phosphate | intracellular | 6.2.1.5 | BURPS1106A_0817 or BURPS1106A_0818 | -

Genes: BURPS1106A_A2314, BURPS1106A_A2316, BURPS1106A_A2313, BURPS1106A_1281, BURPS1106A_1282, BURPS1106A_4004, BURPS1106A_A0561, BURPS1106A_A1240, BURPS1106A_A2550, MetaCyc_GHVF_6632_MONOMER, MetaCyc_GHVF_4647_MONOMER, MetaCyc_GHVF_1280_MONOMER, MetaCyc_GHVF_1281_MONOMER, MetaCyc_GHVF_4004_MONOMER, BURPS1106A_0817, BURPS1106A_0818

Subsystem: C5-Branched dibasic acid metabolism